One subsystem of Path2Models BMID000000140293, a genome-scale metabolic model of Cellvibrio japonicus (strain Ueda107): 25 reactions and 37 genes.
The model assigns no subsystems; reactions are grouped by the KEGG pathway of their KEGG reaction, so a group may be only a fragment of its pathway. Arrows are two-way because the pipeline did not curate directions.

reaction | equation | compartment | EC | gene rule | PMID
D-fructose-1,6-bisphosphate D-glyceraldehyde-3-phosphate-lyase (glycerone-phosphate-forming) | D-fructofuranose 1,6-bisphosphate(4-) ⇌ D-glyceraldehyde 3-phosphate + glycerone phosphate | intracellular | 4.1.2.13 | CJA_0184 or MetaCyc_GHIT_184_MONOMER | -
D-Fructose-1,6-bisphosphate 1-phosphohydrolase | H2O + D-fructofuranose 1,6-bisphosphate(4-) ⇌ beta-D-fructofuranose 6-phosphate(2-) + phosphate | intracellular | 3.1.3.11 | CJA_0183 or MetaCyc_GHIT_183_MONOMER | -
ATP:D-fructose-6-phosphate 1-phosphotransferase | H(+) + D-fructofuranose 1,6-bisphosphate(4-) + ADP ⇌ ATP + beta-D-fructofuranose 6-phosphate(2-) | intracellular | 2.7.1.11 | CJA_0183 | -
3-Phosphoserine:2-oxoglutarate aminotransferase | 2-oxoglutarate + O-phospho-L-serine ⇌ 3-phospho-hydroxypyruvate + L-glutamate | intracellular | 2.6.1.52 | CJA_1071 or MetaCyc_GHIT_1070_MONOMER | -
3-Phospho-D-glycerate:NAD+ 2-oxidoreductase | H(+) + NADH(2-) + 3-phospho-hydroxypyruvate ⇌ 3-phospho-D-glycerate + NAD(+) | intracellular | 1.1.1.95 | CJA_0232 or CJA_1072 or MetaCyc_GHIT_232_MONOMER or MetaCyc_GHIT_1071_MONOMER | -
2-Phospho-D-glycerate 2,3-phosphomutase | 3-phospho-D-glycerate ⇌ 2-phospho-D-glycerate | intracellular | 5.4.2.1, 5.4.2.4 | CJA_2898 or CJA_3553 or MetaCyc_GHIT_3542_MONOMER | -
2-phospho-D-glycerate hydro-lyase (phosphoenolpyruvate-forming) | H2O + phosphoenolpyruvate ⇌ 2-phospho-D-glycerate | intracellular | 4.2.1.11 | CJA_2225 or MetaCyc_GHIT_2217_MONOMER | -
(S)-malate:NAD+ oxidoreductase | H(+) + NADH(2-) + oxaloacetate ⇌ NAD(+) + (S)-malate | intracellular | 1.1.1.299, 1.1.1.37, 1.1.1.38 | CJA_1983 or MetaCyc_GHIT_1975_MONOMER | -
S-(hydroxymethyl)glutathione dehydrogenase | H(+) + NADH(2-) + S-formylglutathionate(1-) ⇌ S-(hydroxymethyl)glutathione(1-) + NAD(+) | intracellular | 1.-.-.-, 1.1.1.284 | CJA_3340 | -
S-(hydroxymethyl)glutathione synthase | formaldehyde + glutathione ⇌ S-(hydroxymethyl)glutathione(1-) | intracellular | 4.4.1.22 | - | -
methanol:NAD+ oxidoreductase | H(+) + NADH(2-) + formaldehyde ⇌ methanol + NAD(+) | intracellular | 1.1.1.244 | CJA_0025 or CJA_2891 | -
Methanol:oxygen oxidereductase | hydrogen peroxide + formaldehyde ⇌ methanol + dioxygen | intracellular | 1.1.3.13 | CJA_0025 or CJA_2891 | -
methanol:ferricytochrome-c oxidoreductase | 2 H(+) + 2 ferrocytochrome c + formaldehyde ⇌ methanol + 2 ferricytochrome c | intracellular | 1.1.2.7 | CJA_0025 or CJA_2891 | -
Formate:NAD+ oxidoreductase | formate + NAD(+) ⇌ NADH(2-) + CO(2) | intracellular | 1.2.1.2 | MetaCyc_GHIT_1399_MONOMER | -
phosphate:oxaloacetate carboxy-lyase (adding phosphate;phosphoenolpyruvate-forming) | H(+) + oxaloacetate + phosphate ⇌ CO(2) + H2O + phosphoenolpyruvate | intracellular | 4.1.1.31 | CJA_2950 | -
pyruvate:ferredoxin 2-oxidoreductase (CoA-acetylating) | H(+) + CO(2) + reduced ferredoxin + acetyl-CoA(4-) ⇌ CoA + oxidized ferredoxin + pyruvate | intracellular | 1.2.7.-, 1.2.7.1 | CJA_1336 or CJA_1337 or CJA_1507 or CJA_3573 | -
ATP:pyruvate,water phosphotransferase | H2O + pyruvate + ATP ⇌ 2 H(+) + AMP + phosphoenolpyruvate + phosphate | intracellular | 2.7.9.2 | CJA_1354 | -
O-phospho-L-serine phosphohydrolase | H2O + O-phospho-L-serine ⇌ L-serine + phosphate | intracellular | 3.1.3.2, 3.1.3.26, 3.1.3.3, 3.1.3.8 | CJA_2041 or CJA_2960 or MetaCyc_GHIT_2033_MONOMER or MetaCyc_GHIT_2951_MONOMER | -
5,10-Methylenetetrahydrofolate:glycine hydroxymethyltransferase | (6R)-5,10-methylenetetrahydrofolate + H2O + glycine ⇌ L-serine + (6S)-5,6,7,8-tetrahydrofolate | intracellular | 2.1.2.1 | CJA_2703 or CJA_0421 or MetaCyc_GHIT_2694_MONOMER | -
5,10-methylenetetrahydromethanopterin:glycine hydroxymethyltransferase | H2O + glycine + 5,10-methylenetetrahydromethanopterin(3-) ⇌ L-serine + 5,6,7,8-tetrahydromethanopterin(3-) | intracellular | 2.1.2.-, 2.1.2.1 | CJA_2703 | -
L-Serine:glyoxylate aminotransferase | L-serine + glyoxylate ⇌ glycine + 3-hydroxypyruvate | intracellular | 2.6.1.45 | CJA_2703 | -
S-Formylglutathione hydrolase | H2O + S-formylglutathionate(1-) ⇌ H(+) + formate + glutathione | intracellular | 3.1.2.12 | CJA_3339 | -
acetyl-CoA:phosphate acetyltransferase | CoA + acetyl phosphate(2-) ⇌ acetyl-CoA(4-) + phosphate | intracellular | 2.3.1.8 | - | -
Acetate:CoA ligase (AMP-forming) | diphosphate(3-) + AMP + acetyl-CoA(4-) ⇌ CoA + acetate + ATP | intracellular | 6.2.1.1 | CJA_2972 or MetaCyc_GHIT_2963_MONOMER | -
ATP:acetate phosphotransferase | acetyl phosphate(2-) + ADP ⇌ acetate + ATP | intracellular | 2.7.2.1, 2.7.2.15 | - | -

Subsystem: Methane metabolism